A KEGG organism pathway
Organism: Wolbachia endosymbiont of Carposina sasakii (Prokaryotes > Bacteria > Alphaproteobacteria > Wolbachia)
The steps and any description are KEGG's general ones. This genome's genes are matched to them by orthology.

## Genes
  wCauA_06675: dihydrofolate reductase [K00287; EC 1.5.1.3]
  wCauA_07145: serine hydroxymethyltransferase [K00600; EC 2.1.2.1]

This pathway is Folate transport and metabolism - Wolbachia endosymbiont of Carposina sasakii.
KEGG pathway wec04981
Class: Organismal Systems > Digestive system
